One subsystem of AGORA2 Clostridium hathewayi DSM 13479, a genome-scale metabolic model of Clostridium hathewayi DSM 13479, version 2.01: 24 reactions and 23 genes.

1. Carbamoyl-Phosphate Synthase (Glutamine-Hydrolysing), EC 6.3.5.5
   2 ATP + L-glutamine + H2O + Bicarbonate => 2 ADP + Carbamoyl phosphate + L-glutamate + 2 H+ + phosphate  (cytosol)
   Genes: g.26553.CDS.3350

2. aspartate carbamoyltransferase, EC 2.1.3.2
   L-aspartate + Carbamoyl phosphate => N-Carbamoyl-L-aspartate + H+ + phosphate  (cytosol)
   Genes: g.26553.CDS.5969 or g.26553.CDS.5074

3. Dihydroorotase, EC 3.5.2.3
   (S)-dihydroorotate + H2O <=> N-Carbamoyl-L-aspartate + H+  (cytosol)
   Genes: g.26553.CDS.3831 or g.26553.CDS.1725

4. CTP Synthase (Glutamine), EC 6.3.4.2
   ATP + L-glutamine + H2O + UTP => ADP + CTP + L-glutamate + 2 H+ + phosphate  (cytosol)
   Genes: g.26553.CDS.3350 or g.26553.CDS.5967

5. dihydoorotic acid dehydrogenase (quinone8), EC 1.3.5.2
   (S)-dihydroorotate + Ubiquinone-8 => Orotate + Ubiquinol-8  (cytosol)
   Genes: (g.26553.CDS.1313 or g.26553.CDS.1859) and g.26553.CDS.1488

6. Orotidine-5-phosphate pyrophosphate phosphoribosyltransferase, EC 2.4.2.10
   Orotate + 5-Phospho-alpha-D-ribose 1-diphosphate => Orotidine 5-phosphate + Diphosphate  (cytosol)
   Genes: g.26553.CDS.1712 or (g.26553.CDS.488 or g.26553.CDS.1667)

7. Orotidine-5-Phosphate Decarboxylase, EC 4.1.1.23
   H+ + Orotidine 5-phosphate => CO2 + UMP  (cytosol)
   Genes: g.26553.CDS.1581

8. dihydroorotic acid (menaquinone-8), EC 1.3.5.2
   (S)-dihydroorotate + Menaquinone 8 => Menaquinol 8 + Orotate  (cytosol)
   Genes: (g.26553.CDS.1859 or g.26553.CDS.1313) and g.26553.CDS.1488

9. thymidine kinase GTPThymidine, EC 2.7.1.21
   GTP + Thymidine => dTMP + GDP + H+  (cytosol)

10. Uridine Kinase (ATP:Uridine), EC 2.7.1.213, 2.7.1.48
   ATP + Uridine => ADP + H+ + UMP  (cytosol)
   Genes: g.26553.CDS.4144 or g.26553.CDS.5572 or g.26553.CDS.4308

11. cytidine kinase (dCTP:Cytidine), EC 2.7.1.48
   Cytidine + dCTP => CMP + dCDP + H+  (cytosol)
   Genes: g.26553.CDS.4144 or g.26553.CDS.4308

12. cytidine kinase (dUTP:Cytidine), EC 2.7.1.48
   Cytidine + dUTP => CMP + dUDP + H+  (cytosol)
   Genes: g.26553.CDS.4144 or g.26553.CDS.4308

13. cytidine kinase (dATP:Cytidine), EC 2.7.1.48
   Cytidine + dATP => CMP + dADP + H+  (cytosol)
   Genes: g.26553.CDS.4144 or g.26553.CDS.4308

14. cytidine kinase (dGTP:Cytidine), EC 2.7.1.48
   Cytidine + dGTP => CMP + dGDP + H+  (cytosol)
   Genes: g.26553.CDS.4144 or g.26553.CDS.4308

15. cytidine kinase (dTTP:Cytidine), EC 2.7.1.48
   Cytidine + dTTP => CMP + dTDP + H+  (cytosol)
   Genes: g.26553.CDS.4144 or g.26553.CDS.4308

16. uridine kinase (GTP:Uridine), EC 2.7.1.48
   GTP + Uridine => GDP + H+ + UMP  (cytosol)
   Genes: g.26553.CDS.4144 or g.26553.CDS.5572 or g.26553.CDS.4308

17. uridine kinase (ITP:Uridine), EC 2.7.1.48
   ITP(3-) + Uridine => H+ + IDP(3-) + UMP  (cytosol)
   Genes: g.26553.CDS.4144 or g.26553.CDS.5572 or g.26553.CDS.4308

18. uridine kinase (UTP:Uridine), EC 2.7.1.48
   Uridine + UTP => H+ + UDP + UMP  (cytosol)
   Genes: g.26553.CDS.4144 or g.26553.CDS.4308

19. uridine kinase (dCTP:Uridine), EC 2.7.1.48
   dCTP + Uridine => dCDP + H+ + UMP  (cytosol)
   Genes: g.26553.CDS.4144 or g.26553.CDS.4308

20. uridine kinase (dUTP:Uridine), EC 2.7.1.48
   dUTP + Uridine => dUDP + H+ + UMP  (cytosol)
   Genes: g.26553.CDS.4144 or g.26553.CDS.4308

21. uridine kinase (dATP:Uridine), EC 2.7.1.48
   dATP + Uridine => dADP + H+ + UMP  (cytosol)
   Genes: g.26553.CDS.4144 or g.26553.CDS.4308

22. uridine kinase (dGTP:Uridine), EC 2.7.1.48
   dGTP + Uridine => dGDP + H+ + UMP  (cytosol)
   Genes: g.26553.CDS.4144 or g.26553.CDS.4308

23. uridine kinase (dTTP:Uridine), EC 2.7.1.48
   dTTP + Uridine => dTDP + H+ + UMP  (cytosol)
   Genes: g.26553.CDS.4144 or g.26553.CDS.4308

24. yUMP synthetase, EC 4.2.1.70
   alpha-D-Ribose 5-phosphate + uracil <=> H2O + Pseudouridine 5-phosphate  (cytosol)
   Genes: ((g.26553.CDS.3021 or g.26553.CDS.1884) and g.26553.CDS.3296) or unknown genes and g.26553.CDS.5844 and (g.26553.CDS.3583 or g.26553.CDS.5639) and g.26553.CDS.5861)

Genes: g.26553.CDS.5969, g.26553.CDS.5074, g.26553.CDS.3350, g.26553.CDS.5967, g.26553.CDS.1313, g.26553.CDS.1859, g.26553.CDS.1488, g.26553.CDS.3831, g.26553.CDS.1725, g.26553.CDS.1581, g.26553.CDS.1712, g.26553.CDS.488, g.26553.CDS.1667, g.26553.CDS.4144, g.26553.CDS.5572, g.26553.CDS.4308, g.26553.CDS.3021, g.26553.CDS.1884, g.26553.CDS.3296, g.26553.CDS.5844, g.26553.CDS.3583, g.26553.CDS.5639, g.26553.CDS.5861

Subsystem: Pyrimidine synthesis